Exopolysaccharide biosynthesis - Streptococcus constellatus subsp. pharyngis C818
KEGG pathway scos00543
Organism: Streptococcus constellatus subsp. pharyngis C818 (Prokaryotes > Bacteria > Bacilli > Streptococcus)
Projected from a reference pathway through KEGG orthologs, so not all of it need apply to this organism.
Class: Metabolism > Glycan biosynthesis and metabolism

[Genes]
  rgpG (SCR2_0384): putative glycosyl transferase N-acetylglucosaminyltransferase [K02851; EC 2.7.8.33, 2.7.8.35]
  cysE (SCR2_1611): serine O-acetyltransferase [K00640; EC 2.3.1.30]
